One subsystem of GCA_000026225.1 (dienerlab/2026_strain_course), a genome-scale metabolic model of an organism or community that the file does not name: 6 reactions and 5 genes.

reaction | equation | compartment | EC | gene rule | PMID
ATP:2-dehydro-3-deoxy-D-gluconate 6-phosphotransferase | ATP + 2-keto-3-deoxygluconate → H+ + ADP + 2-Keto-3-deoxy-6-phosphogluconate | cytosol | 2.7.1.178, 2.7.1.45 | CU928158_2_3336 or CU928158_2_3374 | -
2-dehydro-3-deoxy-D-gluconate-6-phosphate D-glyceraldehyde-3-phosphate-lyase | 2-Keto-3-deoxy-6-phosphogluconate ⇌ Pyruvate + Glyceraldehyde3-phosphate | cytosol | 4.1.2.55, 4.1.2.14 | CU928158_2_1141 | -
2-dehydro-3-deoxy-D-galactonate-6-phosphate D-glyceraldehyde-3-phosphate-lyase (pyruvate-forming) | 2-Dehydro-3-deoxy-D-galactonate 6-phosphate ⇌ Pyruvate + Glyceraldehyde3-phosphate | cytosol | 4.1.2.55, 4.1.2.14 | CU928158_2_1141 | -
D-4-Hydroxy-2-oxoglutarate glyoxylate-lyase | (2R)-2-hydroxy-4-oxopentanedioate ⇌ Pyruvate + Glyoxalate | cytosol | 4.1.1.112 | CU928158_2_1141 or CU928158_2_25 or CU928158_2_26 | -
2-Dehydro-3-deoxy-D-gluconate:NAD+ 5-oxidoreductase | NAD + 2-keto-3-deoxygluconate ⇌ H+ + NADH + 2,5-Diketo-3-deoxy-D-gluconate | cytosol | 1.1.1.125 | - | -
ATP:2-dehydro-3-deoxy-D-gluconate 6-phosphotransferase | ATP + 2-keto-3-deoxygluconate → H+ + ADP + 2-Dehydro-3-deoxy-D-galactonate 6-phosphate | cytosol | 2.7.1.178, 2.7.1.45 | CU928158_2_3336 or CU928158_2_3374 | -

Subsystem: 3,6-anhydro-alpha-L-galactopyranose degradation